L_lactis_310 (DriesClose/Validation-PaRMMoSaHN): guanosine deoxyribonucleotides de novo biosynthesis II
Organism: an organism or community that the file does not name
21 reactions and 4 genes.

1. ATP:2'-deoxy-5-hydroxymethylcytidine-5'-diphosphate phosphotransferase, EC 2.7.4.6
   ATP + 2'-Deoxy-5-hydroxymethylcytidine-5'-diphosphate ⇌ ADP + 2'-Deoxy-5-hydroxymethylcytidine-5'-triphosphate  (cytosol)
   Genes: MAHDIM_11880

2. ATP:UDP phosphotransferase, EC 2.7.4.6
   ATP + UDP ⇌ ADP + UTP  (cytosol)
   Genes: MAHDIM_11880

3. Anaerobic Uridine desoxribonucleotide-triphosphate reductase, EC 1.1.98.6
   H+ + UTP + Formate → H2O + CO2 + dUTP  (cytosol)
   Genes: MAHDIM_01990

4. ATP:dUDP phosphotransferase, EC 2.7.4.6
   ATP + dUDP ⇌ ADP + dUTP  (cytosol)
   Genes: MAHDIM_11880

5. ATP:GDP phosphotransferase, EC 2.7.4.6
   ATP + GDP ⇌ ADP + GTP  (cytosol)
   Genes: MAHDIM_11880

6. ATP:nucleoside-diphosphate phosphotransferase, EC 2.7.4.6
   ATP + NDP ⇌ ADP + NTP  (cytosol)
   Genes: MAHDIM_11880

7. ATP:CDP phosphotransferase, EC 2.7.4.6
   ATP + CDP ⇌ ADP + CTP  (cytosol)
   Genes: MAHDIM_11880

8. Anaerobic Cytosine desoxribonucleotide-triphosphate reductase, EC 1.1.98.6
   H+ + Formate + CTP → H2O + CO2 + dCTP  (cytosol)
   Genes: MAHDIM_01990

9. ATP:dCDP phosphotransferase, EC 2.7.4.6
   ATP + dCDP ⇌ ADP + dCTP  (cytosol)
   Genes: MAHDIM_11880

10. ATP:IDP phosphotransferase, EC 2.7.4.6
   ATP + IDP ⇌ ADP + ITP  (cytosol)
   Genes: MAHDIM_11880

11. ATP:dTDP phosphotransferase, EC 2.7.4.6
   ATP + dTDP ⇌ ADP + TTP  (cytosol)
   Genes: MAHDIM_11880

12. ATP:dIDP phosphotransferase, EC 2.7.4.6
   ATP + dIDP ⇌ ADP + dITP  (cytosol)
   Genes: MAHDIM_11880

13. Anaerobic Adenosine desoxribonucleotide-triphosphate reductase, EC 1.1.98.6
   H+ + ATP + Formate → H2O + CO2 + dATP  (cytosol)
   Genes: MAHDIM_01990

14. ATP:dADP phosphotransferase, EC 2.7.4.6
   ATP + dADP ⇌ ADP + dATP  (cytosol)
   Genes: MAHDIM_11880

15. Anaerobic Guanine desoxribonucleotide-triphosphate reductase, EC 1.1.98.6
   H+ + Formate + GTP → H2O + CO2 + dGTP  (cytosol)
   Genes: MAHDIM_01990

16. ATP:dGDP phosphotransferase, EC 2.7.4.6
   ATP + dGDP ⇌ ADP + dGTP  (cytosol)
   Genes: MAHDIM_11880

17. 2'-Deoxyadenosine 5'-diphosphate:oxidized-thioredoxin 2'-oxidoreductase, EC 1.17.4.1
   ADP + trdrd → H2O + dADP + trdox  (cytosol)
   Genes: MAHDIM_05965 and MAHDIM_05970

18. 2'-Deoxyribonucleoside diphosphate:oxidized-thioredoxin 2'-oxidoreductase, EC 1.17.4.1
   H2O + trdox + 2'-Deoxyribonucleoside diphosphate ⇌ trdrd + Ribonucleoside diphosphate  (cytosol)
   Genes: MAHDIM_05965 and MAHDIM_05970

19. 2'-Deoxyguanosine 5'-diphosphate:oxidized-thioredoxin 2'-oxidoreductase, EC 1.17.4.1
   GDP + trdrd → H2O + dGDP + trdox  (cytosol)
   Genes: MAHDIM_05965 and MAHDIM_05970

20. 2'-Deoxyuridine 5'-diphosphate:oxidized-thioredoxin 2'-oxidoreductase, EC 1.17.4.1
   UDP + trdrd → H2O + dUDP + trdox  (cytosol)
   Genes: MAHDIM_05965 and MAHDIM_05970

21. 2'-Deoxycytidine diphosphate:oxidized-thioredoxin 2'-oxidoreductase, EC 1.17.4.1
   CDP + trdrd → H2O + dCDP + trdox  (cytosol)
   Genes: MAHDIM_05965 and MAHDIM_05970

Genes: MAHDIM_11880, MAHDIM_05965, MAHDIM_05970, MAHDIM_01990